Sulfotransferase family cytosolic 2B member 1 (gene SULT2B1, UniProt O00204, HMDBP00355, locus 19q13.3); also called Alcohol sulfotransferase, Hydroxysteroid sulfotransferase 2, ST2B1, Sulfotransferase 2B1 (part 5 of 6)

Organism: Homo sapiens

Reactions:
Kaempferol 3-[apiosyl-(1->2)-galactoside] = ({5-[(2-{[5,7-dihydroxy-2-(4-hydroxyphenyl)-4-oxo-4H-chromen-3-yl]oxy}-4,5-dihydroxy-6-(hydroxymethyl)oxan-3-yl)oxy]-3,4-dihydroxyoxolan-3-yl}methoxy)sulfonic acid (predicted data)
Kaempferol 3-[apiosyl-(1->2)-galactoside] = {2-[(2-{[5,7-dihydroxy-2-(4-hydroxyphenyl)-4-oxo-4H-chromen-3-yl]oxy}-4,5-dihydroxy-6-(hydroxymethyl)oxan-3-yl)oxy]-4-hydroxy-4-(hydroxymethyl)oxolan-3-yl}oxidanesulfonic acid (predicted data)
3,5,7-trihydroxy-2-(4-methoxyphenyl)-3,4-dihydro-2H-1-benzopyran-4-one = [5,7-dihydroxy-2-(4-methoxyphenyl)-4-oxo-3,4-dihydro-2H-1-benzopyran-3-yl]oxidanesulfonic acid (predicted data)
3,5,6,7-tetrahydroxy-2-(4-methoxyphenyl)-3,4-dihydro-2H-1-benzopyran-4-one = [5,6,7-trihydroxy-2-(4-methoxyphenyl)-4-oxo-3,4-dihydro-2H-1-benzopyran-3-yl]oxidanesulfonic acid (predicted data)
3-hydroxy-2-(hydroxymethyl)-2-methylpropanoic acid = 3-hydroxy-2-methyl-2-[(sulfooxy)methyl]propanoic acid (predicted data)
3-hydroxy-2,2-bis(hydroxymethyl)propanoic acid = 3-hydroxy-2-(hydroxymethyl)-2-[(sulfooxy)methyl]propanoic acid (predicted data)
(1R,16Z,27Z,29Z)-1,18-dihydroxy-12-[1-(4-hydroxy-3-methoxycyclohexyl)propan-2-yl]-19,31-dimethoxy-15,17,21,23,30,36-hexamethyl-11,25,37-trioxa-4-azatetracyclo[31.3.1.0⁴,⁹.0²⁴,²⁶]heptatriaconta-16,27,29-triene-2,3,10,14,20-pentone = [(1R,16E,27Z,29Z)-1-hydroxy-12-[1-(4-hydroxy-3-methoxycyclohexyl)propan-2-yl]-19,31-dimethoxy-15,17,21,23,30,36-hexamethyl-2,3,10,14,20-pentaoxo-11,25,37-trioxa-4-azatetracyclo[31.3.1.0⁴,⁹.0²⁴,²⁶]heptatriaconta-16,27,29-trien-18-yl]oxidanesulfonic acid (predicted data)
Phosphoadenosine phosphosulfate + an alcohol = Adenosine 3',5'-diphosphate + an alkyl sulfate (experimental data)
reaction R00629 (experimental data)
Phosphoadenosine phosphosulfate + Dehydroepiandrosterone = Adenosine 3',5'-diphosphate + Dehydroepiandrosterone sulfate (experimental data; R03405)
reaction R08977 (experimental data)
reaction R08978 (experimental data)
Swertiajaponin = ({6-[2-(3,4-dihydroxyphenyl)-5-hydroxy-7-methoxy-4-oxo-4H-chromen-6-yl]-3,4,5-trihydroxyoxan-2-yl}methoxy)sulfonic acid (predicted data)
Swertiajaponin = {2-[2-(3,4-dihydroxyphenyl)-5-hydroxy-7-methoxy-4-oxo-4H-chromen-6-yl]-4,5-dihydroxy-6-(hydroxymethyl)oxan-3-yl}oxidanesulfonic acid (predicted data)
Swertiajaponin = {2-[2-(3,4-dihydroxyphenyl)-5-hydroxy-7-methoxy-4-oxo-4H-chromen-6-yl]-3,5-dihydroxy-6-(hydroxymethyl)oxan-4-yl}oxidanesulfonic acid (predicted data)
Swertiajaponin = {6-[2-(3,4-dihydroxyphenyl)-5-hydroxy-7-methoxy-4-oxo-4H-chromen-6-yl]-4,5-dihydroxy-2-(hydroxymethyl)oxan-3-yl}oxidanesulfonic acid (predicted data)
2-(3,4-dihydroxyphenyl)-5,7-dihydroxy-6-[3,4,5-trihydroxy-6-(hydroxymethyl)oxan-2-yl]-4H-chromen-4-one = ({6-[2-(3,4-dihydroxyphenyl)-5,7-dihydroxy-4-oxo-4H-chromen-6-yl]-3,4,5-trihydroxyoxan-2-yl}methoxy)sulfonic acid (predicted data)
5-hydroxy-2-(3-hydroxyphenyl)-7-methoxy-6-[3,4,5-trihydroxy-6-(hydroxymethyl)oxan-2-yl]-4H-chromen-4-one = ({3,4,5-trihydroxy-6-[5-hydroxy-2-(3-hydroxyphenyl)-7-methoxy-4-oxo-4H-chromen-6-yl]oxan-2-yl}methoxy)sulfonic acid (predicted data)
5,7-dihydroxy-2-(3-hydroxyphenyl)-6-[3,4,5-trihydroxy-6-(hydroxymethyl)oxan-2-yl]-4H-chromen-4-one = ({6-[5,7-dihydroxy-2-(3-hydroxyphenyl)-4-oxo-4H-chromen-6-yl]-3,4,5-trihydroxyoxan-2-yl}methoxy)sulfonic acid (predicted data)
5,7-dihydroxy-2-(3-hydroxyphenyl)-6-[3,4,5-trihydroxy-6-(hydroxymethyl)oxan-2-yl]-4H-chromen-4-one = {2-[5,7-dihydroxy-2-(3-hydroxyphenyl)-4-oxo-4H-chromen-6-yl]-4,5-dihydroxy-6-(hydroxymethyl)oxan-3-yl}oxidanesulfonic acid (predicted data)
5,7-dihydroxy-2-(3-hydroxyphenyl)-6-[3,4,5-trihydroxy-6-(hydroxymethyl)oxan-2-yl]-4H-chromen-4-one = {2-[5,7-dihydroxy-2-(3-hydroxyphenyl)-4-oxo-4H-chromen-6-yl]-3,5-dihydroxy-6-(hydroxymethyl)oxan-4-yl}oxidanesulfonic acid (predicted data)
5,7-dihydroxy-2-(3-hydroxyphenyl)-6-[3,4,5-trihydroxy-6-(hydroxymethyl)oxan-2-yl]-4H-chromen-4-one = {6-[5,7-dihydroxy-2-(3-hydroxyphenyl)-4-oxo-4H-chromen-6-yl]-4,5-dihydroxy-2-(hydroxymethyl)oxan-3-yl}oxidanesulfonic acid (predicted data)
2'-Hydroxyisoorientin = ({6-[5,7-dihydroxy-4-oxo-2-(2,4,5-trihydroxyphenyl)-4H-chromen-6-yl]-3,4,5-trihydroxyoxan-2-yl}methoxy)sulfonic acid (predicted data)
2'-Hydroxyisoorientin = {2-[5,7-dihydroxy-4-oxo-2-(2,4,5-trihydroxyphenyl)-4H-chromen-6-yl]-4,5-dihydroxy-6-(hydroxymethyl)oxan-3-yl}oxidanesulfonic acid (predicted data)
2'-Hydroxyisoorientin = {2-[5,7-dihydroxy-4-oxo-2-(2,4,5-trihydroxyphenyl)-4H-chromen-6-yl]-3,5-dihydroxy-6-(hydroxymethyl)oxan-4-yl}oxidanesulfonic acid (predicted data)
2'-Hydroxyisoorientin = {6-[5,7-dihydroxy-4-oxo-2-(2,4,5-trihydroxyphenyl)-4H-chromen-6-yl]-4,5-dihydroxy-2-(hydroxymethyl)oxan-3-yl}oxidanesulfonic acid (predicted data)
3-(hydroxymethyl)-1H-isochromen-1-one = [(1-oxo-1H-isochromen-3-yl)methoxy]sulfonic acid (predicted data)
7-hydroxy-3-(hydroxymethyl)-1H-isochromen-1-one = [(7-hydroxy-1-oxo-1H-isochromen-3-yl)methoxy]sulfonic acid (predicted data)
6-hydroxy-3-(hydroxymethyl)-1H-isochromen-1-one = [(6-hydroxy-1-oxo-1H-isochromen-3-yl)methoxy]sulfonic acid (predicted data)
5-hydroxy-3-(hydroxymethyl)-1H-isochromen-1-one = [(5-hydroxy-1-oxo-1H-isochromen-3-yl)methoxy]sulfonic acid (predicted data)
7-hydroxy-6-(4-hydroxy-3-methylbut-2-en-1-yl)-8-methoxy-2H-chromen-2-one = {[4-(7-hydroxy-8-methoxy-2-oxo-2H-chromen-6-yl)-2-methylbut-2-en-1-yl]oxy}sulfonic acid (predicted data)
3-(6,7-dimethoxy-2H-1,3-benzodioxol-5-yl)prop-2-en-1-ol = {[3-(6,7-dimethoxy-2H-1,3-benzodioxol-5-yl)prop-2-en-1-yl]oxy}sulfonic acid (predicted data)
3-(6,7-dimethoxy-2H-1,3-benzodioxol-5-yl)-3-hydroxypropanal = [1-(6,7-dimethoxy-2H-1,3-benzodioxol-5-yl)-3-oxopropoxy]sulfonic acid (predicted data)
3-(6,7-dimethoxy-2H-1,3-benzodioxol-5-yl)-2-hydroxypropanal = {[1-(6,7-dimethoxy-2H-1,3-benzodioxol-5-yl)-3-oxopropan-2-yl]oxy}sulfonic acid (predicted data)
3-(6,7-dimethoxy-2H-1,3-benzodioxol-5-yl)propan-1-ol = [3-(6,7-dimethoxy-2H-1,3-benzodioxol-5-yl)propoxy]sulfonic acid (predicted data)
6-(3-hydroxyprop-1-en-1-yl)-4-methoxy-2H-1,3-benzodioxol-5-ol = {[3-(6-hydroxy-7-methoxy-2H-1,3-benzodioxol-5-yl)prop-2-en-1-yl]oxy}sulfonic acid (predicted data)
6-(3-hydroxyprop-1-en-1-yl)-5-methoxy-2H-1,3-benzodioxol-4-ol = {[3-(7-hydroxy-6-methoxy-2H-1,3-benzodioxol-5-yl)prop-2-en-1-yl]oxy}sulfonic acid (predicted data)
[3-(6,7-dimethoxy-2H-1,3-benzodioxol-5-yl)oxiran-2-yl]methanol = {[3-(6,7-dimethoxy-2H-1,3-benzodioxol-5-yl)oxiran-2-yl]methoxy}sulfonic acid (predicted data)
5-(3-hydroxyprop-1-en-1-yl)-3,4-dimethoxybenzene-1,2-diol = {[3-(4,5-dihydroxy-2,3-dimethoxyphenyl)prop-2-en-1-yl]oxy}sulfonic acid (predicted data)
Silidianin = {5,7-dihydroxy-2-[3-hydroxy-10-(4-hydroxy-3-methoxyphenyl)-2-oxo-4-oxatricyclo[4.3.1.0³,⁷]decan-8-yl]-4-oxo-3,4-dihydro-2H-1-benzopyran-3-yl}oxidanesulfonic acid (predicted data)
3,5,6,7-tetrahydroxy-2-(4-hydroxy-3-methoxyphenyl)-3,4-dihydro-2H-1-benzopyran-4-one = [5,6,7-trihydroxy-2-(4-hydroxy-3-methoxyphenyl)-4-oxo-3,4-dihydro-2H-1-benzopyran-3-yl]oxidanesulfonic acid (predicted data)
3,5,6,7-tetrahydroxy-2-(3-methoxyphenyl)-3,4-dihydro-2H-1-benzopyran-4-one = [5,6,7-trihydroxy-2-(3-methoxyphenyl)-4-oxo-3,4-dihydro-2H-1-benzopyran-3-yl]oxidanesulfonic acid (predicted data)
2-(3,4-dihydroxyphenyl)-3,5,7-trihydroxy-6-methoxy-3,4-dihydro-2H-1-benzopyran-4-one = [2-(3,4-dihydroxyphenyl)-5,7-dihydroxy-6-methoxy-4-oxo-3,4-dihydro-2H-1-benzopyran-3-yl]oxidanesulfonic acid (predicted data)
3,5,7-trihydroxy-2-(3-hydroxyphenyl)-6-methoxy-3,4-dihydro-2H-1-benzopyran-4-one = [5,7-dihydroxy-2-(3-hydroxyphenyl)-6-methoxy-4-oxo-3,4-dihydro-2H-1-benzopyran-3-yl]oxidanesulfonic acid (predicted data)
2-{9-hydroxy-2-oxo-2H,8H,9H-furo[2,3-h]chromen-8-yl}propan-2-yl 3-methylbut-2-enoate = (8-{2-[(3-methylbut-2-enoyl)oxy]propan-2-yl}-2-oxo-2H,8H,9H-furo[2,3-h]chromen-9-yl)oxidanesulfonic acid (predicted data)
8-(1,2-dihydroxypropan-2-yl)-2-oxo-2H,8H,9H-furo[2,3-h]chromen-9-yl 3-methylbut-2-enoate = (2-hydroxy-2-{9-[(3-methylbut-2-enoyl)oxy]-2-oxo-2H,8H,9H-furo[2,3-h]chromen-8-yl}propoxy)sulfonic acid (predicted data)
4-hydroxy-3-methylbut-2-enoic acid = 3-methyl-4-(sulfooxy)but-2-enoic acid (predicted data)
1-hydroxy-2-{9-hydroxy-2-oxo-2H,8H,9H-furo[2,3-h]chromen-8-yl}propan-2-yl 3-methylbut-2-enoate = (2-{9-hydroxy-2-oxo-2H,8H,9H-furo[2,3-h]chromen-8-yl}-2-[(3-methylbut-2-enoyl)oxy]propoxy)sulfonic acid (predicted data)
1-hydroxy-2-{9-hydroxy-2-oxo-2H,8H,9H-furo[2,3-h]chromen-8-yl}propan-2-yl 3-methylbut-2-enoate = (8-{1-hydroxy-2-[(3-methylbut-2-enoyl)oxy]propan-2-yl}-2-oxo-2H,8H,9H-furo[2,3-h]chromen-9-yl)oxidanesulfonic acid (predicted data)
6-(4-hydroxy-3-oxobut-1-en-1-yl)-7-methoxy-2H-chromen-2-one = {[4-(7-methoxy-2-oxo-2H-chromen-6-yl)-2-oxobut-3-en-1-yl]oxy}sulfonic acid (predicted data)
6-(3-hydroxybut-1-en-1-yl)-7-methoxy-2H-chromen-2-one = {[4-(7-methoxy-2-oxo-2H-chromen-6-yl)but-3-en-2-yl]oxy}sulfonic acid (predicted data)
6-(1-hydroxy-3-oxobutyl)-7-methoxy-2H-chromen-2-one = [1-(7-methoxy-2-oxo-2H-chromen-6-yl)-3-oxobutoxy]sulfonic acid (predicted data)
6-(4-hydroxy-3-oxobutyl)-7-methoxy-2H-chromen-2-one = [4-(7-methoxy-2-oxo-2H-chromen-6-yl)-2-oxobutoxy]sulfonic acid (predicted data)
6-(2-hydroxy-3-oxobutyl)-7-methoxy-2H-chromen-2-one = {[1-(7-methoxy-2-oxo-2H-chromen-6-yl)-3-oxobutan-2-yl]oxy}sulfonic acid (predicted data)
6-(3-hydroxybutyl)-7-methoxy-2H-chromen-2-one = {[4-(7-methoxy-2-oxo-2H-chromen-6-yl)butan-2-yl]oxy}sulfonic acid (predicted data)
2-[(1E)-4-hydroxy-3-methylbut-1-en-1-yl]-5-[(E)-2-(4-hydroxyphenyl)ethenyl]benzene-1,3-diol = {[(3E)-4-{2,6-dihydroxy-4-[(E)-2-(4-hydroxyphenyl)ethenyl]phenyl}-2-methylbut-3-en-1-yl]oxy}sulfonic acid (predicted data)
5-[(E)-2-(3,4-dihydroxyphenyl)ethenyl]-2-[(1E)-4-hydroxy-3-methylbut-1-en-1-yl]benzene-1,3-diol = {[(3E)-4-{4-[(E)-2-(3,4-dihydroxyphenyl)ethenyl]-2,6-dihydroxyphenyl}-2-methylbut-3-en-1-yl]oxy}sulfonic acid (predicted data)
2-{9-hydroxy-2-oxo-2H,8H,9H-furo[2,3-h]chromen-8-yl}propan-2-yl acetate = {8-[2-(acetyloxy)propan-2-yl]-2-oxo-2H,8H,9H-furo[2,3-h]chromen-9-yl}oxidanesulfonic acid (predicted data)
8-[2-(acetyloxy)-1-hydroxypropan-2-yl]-2-oxo-2H,8H,9H-furo[2,3-h]chromen-9-yl (2E)-2-methylbut-2-enoate = [2-(acetyloxy)-2-(9-{[(2E)-2-methylbut-2-enoyl]oxy}-2-oxo-2H,8H,9H-furo[2,3-h]chromen-8-yl)propoxy]sulfonic acid (predicted data)
8-(1,2-dihydroxypropan-2-yl)-2-oxo-2H,8H,9H-furo[2,3-h]chromen-9-yl (2E)-2-methylbut-2-enoate = [2-hydroxy-2-(9-{[(2E)-2-methylbut-2-enoyl]oxy}-2-oxo-2H,8H,9H-furo[2,3-h]chromen-8-yl)propoxy]sulfonic acid (predicted data)
Glycolic acid = 2-(sulfooxy)acetic acid (predicted data)
(2Z)-2-(hydroxymethyl)but-2-enoic acid = (2Z)-2-[(sulfooxy)methyl]but-2-enoic acid (predicted data)
4-hydroxy-2-methylbut-2-enoic acid = 2-methyl-4-(sulfooxy)but-2-enoic acid (predicted data)
Vescalin = ({7,8,9,12,13,14,17,18,19,25,29-undecahydroxy-4,22,27-trioxo-3,23,26-trioxahexacyclo[13.10.3.1²,⁶.0⁵,¹⁰.0¹¹,²⁸.0¹⁶,²¹]nonacosa-5(10),6,8,11,13,15(28),16,18,20-nonaen-24-yl}methoxy)sulfonic acid (predicted data)
Vescalin = [7,8,9,12,13,14,17,18,19,29-decahydroxy-24-(hydroxymethyl)-4,22,27-trioxo-3,23,26-trioxahexacyclo[13.10.3.1²,⁶.0⁵,¹⁰.0¹¹,²⁸.0¹⁶,²¹]nonacosa-5(10),6,8,11,13,15(28),16,18,20-nonaen-25-yl]oxidanesulfonic acid (predicted data)
Vescalin = [7,8,9,12,13,14,17,18,19,25-decahydroxy-24-(hydroxymethyl)-4,22,27-trioxo-3,23,26-trioxahexacyclo[13.10.3.1²,⁶.0⁵,¹⁰.0¹¹,²⁸.0¹⁶,²¹]nonacosa-5(10),6,8,11,13,15(28),16,18,20-nonaen-29-yl]oxidanesulfonic acid (predicted data)
Orientin = ({6-[2-(3,4-dihydroxyphenyl)-5,7-dihydroxy-4-oxo-4H-chromen-8-yl]-3,4,5-trihydroxyoxan-2-yl}methoxy)sulfonic acid (predicted data)
Orientin = {6-[2-(3,4-dihydroxyphenyl)-5,7-dihydroxy-4-oxo-4H-chromen-8-yl]-4,5-dihydroxy-2-(hydroxymethyl)oxan-3-yl}oxidanesulfonic acid (predicted data)
Orientin = {2-[2-(3,4-dihydroxyphenyl)-5,7-dihydroxy-4-oxo-4H-chromen-8-yl]-3,5-dihydroxy-6-(hydroxymethyl)oxan-4-yl}oxidanesulfonic acid (predicted data)
Orientin = {2-[2-(3,4-dihydroxyphenyl)-5,7-dihydroxy-4-oxo-4H-chromen-8-yl]-4,5-dihydroxy-6-(hydroxymethyl)oxan-3-yl}oxidanesulfonic acid (predicted data)
2-(3,4-dihydroxyphenyl)-5,6,7-trihydroxy-8-[3,4,5-trihydroxy-6-(hydroxymethyl)oxan-2-yl]-4H-chromen-4-one = ({6-[2-(3,4-dihydroxyphenyl)-5,6,7-trihydroxy-4-oxo-4H-chromen-8-yl]-3,4,5-trihydroxyoxan-2-yl}methoxy)sulfonic acid (predicted data)
5,7-dihydroxy-8-[3,4,5-trihydroxy-6-(hydroxymethyl)oxan-2-yl]-2-(2,4,5-trihydroxyphenyl)-4H-chromen-4-one = ({6-[5,7-dihydroxy-4-oxo-2-(2,4,5-trihydroxyphenyl)-4H-chromen-8-yl]-3,4,5-trihydroxyoxan-2-yl}methoxy)sulfonic acid (predicted data)
5,7-dihydroxy-2-(3-hydroxyphenyl)-8-[3,4,5-trihydroxy-6-(hydroxymethyl)oxan-2-yl]-4H-chromen-4-one = ({6-[5,7-dihydroxy-2-(3-hydroxyphenyl)-4-oxo-4H-chromen-8-yl]-3,4,5-trihydroxyoxan-2-yl}methoxy)sulfonic acid (predicted data)
5,7-dihydroxy-2-(3-hydroxyphenyl)-8-[3,4,5-trihydroxy-6-(hydroxymethyl)oxan-2-yl]-4H-chromen-4-one = {6-[5,7-dihydroxy-2-(3-hydroxyphenyl)-4-oxo-4H-chromen-8-yl]-4,5-dihydroxy-2-(hydroxymethyl)oxan-3-yl}oxidanesulfonic acid (predicted data)
5,7-dihydroxy-2-(3-hydroxyphenyl)-8-[3,4,5-trihydroxy-6-(hydroxymethyl)oxan-2-yl]-4H-chromen-4-one = {2-[5,7-dihydroxy-2-(3-hydroxyphenyl)-4-oxo-4H-chromen-8-yl]-3,5-dihydroxy-6-(hydroxymethyl)oxan-4-yl}oxidanesulfonic acid (predicted data)
5,7-dihydroxy-2-(3-hydroxyphenyl)-8-[3,4,5-trihydroxy-6-(hydroxymethyl)oxan-2-yl]-4H-chromen-4-one = {2-[5,7-dihydroxy-2-(3-hydroxyphenyl)-4-oxo-4H-chromen-8-yl]-4,5-dihydroxy-6-(hydroxymethyl)oxan-3-yl}oxidanesulfonic acid (predicted data)
5,6,7-trihydroxy-2-(3-hydroxyphenyl)-8-[3,4,5-trihydroxy-6-(hydroxymethyl)oxan-2-yl]-4H-chromen-4-one = ({3,4,5-trihydroxy-6-[5,6,7-trihydroxy-2-(3-hydroxyphenyl)-4-oxo-4H-chromen-8-yl]oxan-2-yl}methoxy)sulfonic acid (predicted data)
5,6,7-trihydroxy-2-(3-hydroxyphenyl)-8-[3,4,5-trihydroxy-6-(hydroxymethyl)oxan-2-yl]-4H-chromen-4-one = [4,5-dihydroxy-2-(hydroxymethyl)-6-[5,6,7-trihydroxy-2-(3-hydroxyphenyl)-4-oxo-4H-chromen-8-yl]oxan-3-yl]oxidanesulfonic acid (predicted data)
5,6,7-trihydroxy-2-(3-hydroxyphenyl)-8-[3,4,5-trihydroxy-6-(hydroxymethyl)oxan-2-yl]-4H-chromen-4-one = [3,5-dihydroxy-2-(hydroxymethyl)-6-[5,6,7-trihydroxy-2-(3-hydroxyphenyl)-4-oxo-4H-chromen-8-yl]oxan-4-yl]oxidanesulfonic acid (predicted data)
5,6,7-trihydroxy-2-(3-hydroxyphenyl)-8-[3,4,5-trihydroxy-6-(hydroxymethyl)oxan-2-yl]-4H-chromen-4-one = [4,5-dihydroxy-6-(hydroxymethyl)-2-[5,6,7-trihydroxy-2-(3-hydroxyphenyl)-4-oxo-4H-chromen-8-yl]oxan-3-yl]oxidanesulfonic acid (predicted data)
8-(1-hydroxy-2-methoxypropan-2-yl)-2H-furo[2,3-h]chromen-2-one = (2-methoxy-2-{2-oxo-2H-furo[2,3-h]chromen-8-yl}propoxy)sulfonic acid (predicted data)
3-(2H-1,3-benzodioxol-5-yl)-3-hydroxy-1-(4-methoxy-1-benzofuran-5-yl)propan-1-one = [1-(2H-1,3-benzodioxol-5-yl)-3-(4-methoxy-1-benzofuran-5-yl)-3-oxopropoxy]sulfonic acid (predicted data)
1-(2H-1,3-benzodioxol-5-yl)-3-hydroxy-3-(4-methoxy-1-benzofuran-5-yl)propan-1-one = [3-(2H-1,3-benzodioxol-5-yl)-1-(4-methoxy-1-benzofuran-5-yl)-3-oxopropoxy]sulfonic acid (predicted data)
1-(4-methoxy-1-benzofuran-5-yl)ethan-1-ol = [1-(4-methoxy-1-benzofuran-5-yl)ethoxy]sulfonic acid (predicted data)
4-{[3-(hydroxymethyl)-3-methyloxiran-2-yl]methoxy}-7H-furo[3,2-g]chromen-7-one = ({2-methyl-3-[({7-oxo-7H-furo[3,2-g]chromen-4-yl}oxy)methyl]oxiran-2-yl}methoxy)sulfonic acid (predicted data)
2-(3,4-dihydroxyphenyl)-3,5,6,7-tetrahydroxy-3,4-dihydro-2H-1-benzopyran-4-one = [2-(3,4-dihydroxyphenyl)-5,6,7-trihydroxy-4-oxo-3,4-dihydro-2H-1-benzopyran-3-yl]oxidanesulfonic acid (predicted data)
3,5,6,7-tetrahydroxy-2-(3-hydroxyphenyl)-3,4-dihydro-2H-1-benzopyran-4-one = [5,6,7-trihydroxy-2-(3-hydroxyphenyl)-4-oxo-3,4-dihydro-2H-1-benzopyran-3-yl]oxidanesulfonic acid (predicted data)
3,5,6,7-tetrahydroxy-2-(3,4,5-trihydroxyphenyl)-3,4-dihydro-2H-1-benzopyran-4-one = [5,6,7-trihydroxy-4-oxo-2-(3,4,5-trihydroxyphenyl)-3,4-dihydro-2H-1-benzopyran-3-yl]oxidanesulfonic acid (predicted data)
2-(3,5-dihydroxyphenyl)-3,5,6,7-tetrahydroxy-3,4-dihydro-2H-1-benzopyran-4-one = [2-(3,5-dihydroxyphenyl)-5,6,7-trihydroxy-4-oxo-3,4-dihydro-2H-1-benzopyran-3-yl]oxidanesulfonic acid (predicted data)
3,5,6,7-tetrahydroxy-2-(2,3,4-trihydroxyphenyl)-3,4-dihydro-2H-1-benzopyran-4-one = [5,6,7-trihydroxy-4-oxo-2-(2,3,4-trihydroxyphenyl)-3,4-dihydro-2H-1-benzopyran-3-yl]oxidanesulfonic acid (predicted data)
3,5,6,7-tetrahydroxy-2-(2,4,5-trihydroxyphenyl)-3,4-dihydro-2H-1-benzopyran-4-one = [5,6,7-trihydroxy-4-oxo-2-(2,4,5-trihydroxyphenyl)-3,4-dihydro-2H-1-benzopyran-3-yl]oxidanesulfonic acid (predicted data)
Castacrenin A = [2-hydroxy-2-(5,11,12,13-tetrahydroxy-8-oxo-10-{6,7,13,14-tetrahydroxy-3,10-dioxo-2,9-dioxatetracyclo[6.6.2.0⁴,¹⁶.0¹¹,¹⁵]hexadeca-1(15),4,6,8(16),11,13-hexaen-5-yl}-3,7-dioxatricyclo[7.4.0.0²,⁶]trideca-1(13),9,11-trien-4-yl)ethoxy]sulfonic acid (predicted data)
2-(2,4-dihydroxyphenyl)-7-hydroxy-3-(4-hydroxy-3,7-dimethylocta-2,6-dien-1-yl)-4H-chromen-4-one = ({1-[2-(2,4-dihydroxyphenyl)-7-hydroxy-4-oxo-4H-chromen-3-yl]-3,7-dimethylocta-2,6-dien-4-yl}oxy)sulfonic acid (predicted data)
2-(2,4-dihydroxyphenyl)-7-hydroxy-3-(8-hydroxy-3,7-dimethylocta-2,6-dien-1-yl)-4H-chromen-4-one = ({8-[2-(2,4-dihydroxyphenyl)-7-hydroxy-4-oxo-4H-chromen-3-yl]-2,6-dimethylocta-2,6-dien-1-yl}oxy)sulfonic acid (predicted data)
2-(2,4-dihydroxyphenyl)-7-hydroxy-3-[(6E)-8-hydroxy-3,7-dimethylocta-2,6-dien-1-yl]-4H-chromen-4-one = {[(2E)-8-[2-(2,4-dihydroxyphenyl)-7-hydroxy-4-oxo-4H-chromen-3-yl]-2,6-dimethylocta-2,6-dien-1-yl]oxy}sulfonic acid (predicted data)
2-(2,4-dihydroxyphenyl)-7-hydroxy-3-(5-hydroxy-3,7-dimethylocta-2,6-dien-1-yl)-4H-chromen-4-one = ({8-[2-(2,4-dihydroxyphenyl)-7-hydroxy-4-oxo-4H-chromen-3-yl]-2,6-dimethylocta-2,6-dien-4-yl}oxy)sulfonic acid (predicted data)
Castacrenin C = [2,3,4-trihydroxy-4-(5,6,7-trihydroxy-1-oxo-8-{6,7,13,14-tetrahydroxy-3,10-dioxo-2,9-dioxatetracyclo[6.6.2.0⁴,¹⁶.0¹¹,¹⁵]hexadeca-1(15),4,6,8(16),11,13-hexaen-5-yl}-1H-isochromen-3-yl)butoxy]sulfonic acid (predicted data)
Castacrenin C = [2,3,4-trihydroxy-1-(5,6,7-trihydroxy-1-oxo-8-{6,7,13,14-tetrahydroxy-3,10-dioxo-2,9-dioxatetracyclo[6.6.2.0⁴,¹⁶.0¹¹,¹⁵]hexadeca-1(15),4,6,8(16),11,13-hexaen-5-yl}-1H-isochromen-3-yl)butoxy]sulfonic acid (predicted data)
Castacrenin C = {[1,3,4-trihydroxy-1-(5,6,7-trihydroxy-1-oxo-8-{6,7,13,14-tetrahydroxy-3,10-dioxo-2,9-dioxatetracyclo[6.6.2.0⁴,¹⁶.0¹¹,¹⁵]hexadeca-1(15),4,6,8(16),11,13-hexaen-5-yl}-1H-isochromen-3-yl)butan-2-yl]oxy}sulfonic acid (predicted data)
Castacrenin C = {[1,3,4-trihydroxy-4-(5,6,7-trihydroxy-1-oxo-8-{6,7,13,14-tetrahydroxy-3,10-dioxo-2,9-dioxatetracyclo[6.6.2.0⁴,¹⁶.0¹¹,¹⁵]hexadeca-1(15),4,6,8(16),11,13-hexaen-5-yl}-1H-isochromen-3-yl)butan-2-yl]oxy}sulfonic acid (predicted data)
3-[(1E)-3-hydroxybut-1-en-1-yl]-1H-isochromen-1-one = {[(3E)-4-(1-oxo-1H-isochromen-3-yl)but-3-en-2-yl]oxy}sulfonic acid (predicted data)
3-[(1E)-4-hydroxybut-1-en-1-yl]-1H-isochromen-1-one = {[(3E)-4-(1-oxo-1H-isochromen-3-yl)but-3-en-1-yl]oxy}sulfonic acid (predicted data)
5-hydroxy-3-[(1E)-3-hydroxybut-1-en-1-yl]-1H-isochromen-1-one = {[(3E)-4-(5-hydroxy-1-oxo-1H-isochromen-3-yl)but-3-en-2-yl]oxy}sulfonic acid (predicted data)
5-hydroxy-3-[(1E)-4-hydroxybut-1-en-1-yl]-1H-isochromen-1-one = {[(3E)-4-(5-hydroxy-1-oxo-1H-isochromen-3-yl)but-3-en-1-yl]oxy}sulfonic acid (predicted data)
Artemidiol = [2-hydroxy-1-(1-oxo-1H-isochromen-3-yl)butoxy]sulfonic acid (predicted data)
Artemidiol = {[1-hydroxy-1-(1-oxo-1H-isochromen-3-yl)butan-2-yl]oxy}sulfonic acid (predicted data)
3-(1,2-dihydroxybutyl)-7-hydroxy-1H-isochromen-1-one = [2-hydroxy-1-(7-hydroxy-1-oxo-1H-isochromen-3-yl)butoxy]sulfonic acid (predicted data)
3-(1,2-dihydroxybutyl)-7-hydroxy-1H-isochromen-1-one = {[1-hydroxy-1-(7-hydroxy-1-oxo-1H-isochromen-3-yl)butan-2-yl]oxy}sulfonic acid (predicted data)
3-(1,2-dihydroxybutyl)-6-hydroxy-1H-isochromen-1-one = [2-hydroxy-1-(6-hydroxy-1-oxo-1H-isochromen-3-yl)butoxy]sulfonic acid (predicted data)
3-(1,2-dihydroxybutyl)-6-hydroxy-1H-isochromen-1-one = {[1-hydroxy-1-(6-hydroxy-1-oxo-1H-isochromen-3-yl)butan-2-yl]oxy}sulfonic acid (predicted data)
3-(1,2,3-trihydroxybutyl)-1H-isochromen-1-one = {[3,4-dihydroxy-4-(1-oxo-1H-isochromen-3-yl)butan-2-yl]oxy}sulfonic acid (predicted data)
3-(1,2,3-trihydroxybutyl)-1H-isochromen-1-one = [2,3-dihydroxy-1-(1-oxo-1H-isochromen-3-yl)butoxy]sulfonic acid (predicted data)
3-(1,2,3-trihydroxybutyl)-1H-isochromen-1-one = {[1,3-dihydroxy-1-(1-oxo-1H-isochromen-3-yl)butan-2-yl]oxy}sulfonic acid (predicted data)
3-(1,2-dihydroxybutyl)-5-hydroxy-1H-isochromen-1-one = [2-hydroxy-1-(5-hydroxy-1-oxo-1H-isochromen-3-yl)butoxy]sulfonic acid (predicted data)
3-(1,2-dihydroxybutyl)-5-hydroxy-1H-isochromen-1-one = {[1-hydroxy-1-(5-hydroxy-1-oxo-1H-isochromen-3-yl)butan-2-yl]oxy}sulfonic acid (predicted data)
3-(1,2,4-trihydroxybutyl)-1H-isochromen-1-one = [3,4-dihydroxy-4-(1-oxo-1H-isochromen-3-yl)butoxy]sulfonic acid (predicted data)
3-(1,2,4-trihydroxybutyl)-1H-isochromen-1-one = [2,4-dihydroxy-1-(1-oxo-1H-isochromen-3-yl)butoxy]sulfonic acid (predicted data)
3-(1,2,4-trihydroxybutyl)-1H-isochromen-1-one = {[1,4-dihydroxy-1-(1-oxo-1H-isochromen-3-yl)butan-2-yl]oxy}sulfonic acid (predicted data)
3-(1,2-dihydroxybut-3-en-1-yl)-1H-isochromen-1-one = {[2-hydroxy-1-(1-oxo-1H-isochromen-3-yl)but-3-en-1-yl]oxy}sulfonic acid (predicted data)
3-(1,2-dihydroxybut-3-en-1-yl)-1H-isochromen-1-one = {[1-hydroxy-1-(1-oxo-1H-isochromen-3-yl)but-3-en-2-yl]oxy}sulfonic acid (predicted data)
Mammea B/BC cyclo E = {10-butanoyl-5-hydroxy-2,2-dimethyl-8-oxo-6-propyl-2H,3H,4H,8H-pyrano[3,2-g]chromen-3-yl}oxidanesulfonic acid (predicted data)
10-butanoyl-5,7-dihydroxy-4-(2-hydroxypropyl)-8,8-dimethyl-2H,6H,7H,8H-pyrano[3,2-g]chromen-2-one = [(1-{10-butanoyl-5,7-dihydroxy-8,8-dimethyl-2-oxo-2H,6H,7H,8H-pyrano[3,2-g]chromen-4-yl}propan-2-yl)oxy]sulfonic acid (predicted data)
10-butanoyl-5,7-dihydroxy-4-(2-hydroxypropyl)-8,8-dimethyl-2H,6H,7H,8H-pyrano[3,2-g]chromen-2-one = [10-butanoyl-5-hydroxy-6-(2-hydroxypropyl)-2,2-dimethyl-8-oxo-2H,3H,4H,8H-pyrano[3,2-g]chromen-3-yl]oxidanesulfonic acid (predicted data)
5,7-dihydroxy-10-(3-hydroxybutanoyl)-8,8-dimethyl-4-propyl-2H,6H,7H,8H-pyrano[3,2-g]chromen-2-one = [(4-{3,5-dihydroxy-2,2-dimethyl-8-oxo-6-propyl-2H,3H,4H,8H-pyrano[3,2-g]chromen-10-yl}-4-oxobutan-2-yl)oxy]sulfonic acid (predicted data)
5,7-dihydroxy-10-(3-hydroxybutanoyl)-8,8-dimethyl-4-propyl-2H,6H,7H,8H-pyrano[3,2-g]chromen-2-one = [5-hydroxy-10-(3-hydroxybutanoyl)-2,2-dimethyl-8-oxo-6-propyl-2H,3H,4H,8H-pyrano[3,2-g]chromen-3-yl]oxidanesulfonic acid (predicted data)
10-butanoyl-5,7-dihydroxy-4-(3-hydroxypropyl)-8,8-dimethyl-2H,6H,7H,8H-pyrano[3,2-g]chromen-2-one = (3-{10-butanoyl-5,7-dihydroxy-8,8-dimethyl-2-oxo-2H,6H,7H,8H-pyrano[3,2-g]chromen-4-yl}propoxy)sulfonic acid (predicted data)
10-butanoyl-5,7-dihydroxy-4-(3-hydroxypropyl)-8,8-dimethyl-2H,6H,7H,8H-pyrano[3,2-g]chromen-2-one = [10-butanoyl-5-hydroxy-6-(3-hydroxypropyl)-2,2-dimethyl-8-oxo-2H,3H,4H,8H-pyrano[3,2-g]chromen-3-yl]oxidanesulfonic acid (predicted data)
5,7-dihydroxy-10-(4-hydroxybutanoyl)-8,8-dimethyl-4-propyl-2H,6H,7H,8H-pyrano[3,2-g]chromen-2-one = (4-{3,5-dihydroxy-2,2-dimethyl-8-oxo-6-propyl-2H,3H,4H,8H-pyrano[3,2-g]chromen-10-yl}-4-oxobutoxy)sulfonic acid (predicted data)
5,7-dihydroxy-10-(4-hydroxybutanoyl)-8,8-dimethyl-4-propyl-2H,6H,7H,8H-pyrano[3,2-g]chromen-2-one = [5-hydroxy-10-(4-hydroxybutanoyl)-2,2-dimethyl-8-oxo-6-propyl-2H,3H,4H,8H-pyrano[3,2-g]chromen-3-yl]oxidanesulfonic acid (predicted data)
10-butanoyl-5,7-dihydroxy-8,8-dimethyl-4-(prop-2-en-1-yl)-2H,6H,7H,8H-pyrano[3,2-g]chromen-2-one = [10-butanoyl-5-hydroxy-2,2-dimethyl-8-oxo-6-(prop-2-en-1-yl)-2H,3H,4H,8H-pyrano[3,2-g]chromen-3-yl]oxidanesulfonic acid (predicted data)
10-(but-3-enoyl)-5,7-dihydroxy-8,8-dimethyl-4-propyl-2H,6H,7H,8H-pyrano[3,2-g]chromen-2-one = [10-(but-3-enoyl)-5-hydroxy-2,2-dimethyl-8-oxo-6-propyl-2H,3H,4H,8H-pyrano[3,2-g]chromen-3-yl]oxidanesulfonic acid (predicted data)
3-Hydroxybutyric acid = 3-(sulfooxy)butanoic acid (predicted data)
4-Hydroxybutyric acid = 4-(sulfooxy)butanoic acid (predicted data)
2-Hydroxybutyric acid = 2-(sulfooxy)butanoic acid (predicted data)
5-hydroxy-8-(2-hydroxypropan-2-yl)-4-(1-hydroxypropyl)-2H,8H,9H-furo[2,3-h]chromen-2-one = {1-[5-hydroxy-8-(2-hydroxypropan-2-yl)-2-oxo-2H,8H,9H-furo[2,3-h]chromen-4-yl]propoxy}sulfonic acid (predicted data)
5-hydroxy-8-(2-hydroxypropan-2-yl)-4-(2-hydroxypropyl)-2H,8H,9H-furo[2,3-h]chromen-2-one = ({1-[5-hydroxy-8-(2-hydroxypropan-2-yl)-2-oxo-2H,8H,9H-furo[2,3-h]chromen-4-yl]propan-2-yl}oxy)sulfonic acid (predicted data)
8-(1,2-dihydroxypropan-2-yl)-5-hydroxy-4-propyl-2H,8H,9H-furo[2,3-h]chromen-2-one = (2-hydroxy-2-{5-hydroxy-2-oxo-4-propyl-2H,8H,9H-furo[2,3-h]chromen-8-yl}propoxy)sulfonic acid (predicted data)
5-hydroxy-8-(2-hydroxypropan-2-yl)-4-(3-hydroxypropyl)-2H,8H,9H-furo[2,3-h]chromen-2-one = {3-[5-hydroxy-8-(2-hydroxypropan-2-yl)-2-oxo-2H,8H,9H-furo[2,3-h]chromen-4-yl]propoxy}sulfonic acid (predicted data)
Mukurozidiol = {[3-hydroxy-1-({4-methoxy-7-oxo-7H-furo[3,2-g]chromen-9-yl}oxy)-3-methylbutan-2-yl]oxy}sulfonic acid (predicted data)
3,4,5-trihydroxycyclohex-1-ene-1-carboxylic acid = 3,4-dihydroxy-5-(sulfooxy)cyclohex-1-ene-1-carboxylic acid (predicted data)
3,4,5-trihydroxycyclohex-1-ene-1-carboxylic acid = 3,5-dihydroxy-4-(sulfooxy)cyclohex-1-ene-1-carboxylic acid (predicted data)
3,4,5-trihydroxycyclohex-1-ene-1-carboxylic acid = 4,5-dihydroxy-3-(sulfooxy)cyclohex-1-ene-1-carboxylic acid (predicted data)
2-[2-hydroxy-3-(3-hydroxy-4-methoxyphenyl)propyl]benzene-1,3,5-triol = {[1-(3-hydroxy-4-methoxyphenyl)-3-(2,4,6-trihydroxyphenyl)propan-2-yl]oxy}sulfonic acid (predicted data)
4-hydroxy-5-(3-hydroxy-4-methoxyphenyl)pentanoic acid = 5-(3-hydroxy-4-methoxyphenyl)-4-(sulfooxy)pentanoic acid (predicted data)
3-Hydroxy-4-methoxyphenyllactic acid = 3-(3-hydroxy-4-methoxyphenyl)-2-(sulfooxy)propanoic acid (predicted data)
2-[6-(1-hydroxy-2-methylbut-3-en-2-yl)-7-oxo-2H,3H,7H-furo[3,2-g]chromen-2-yl]propan-2-yl acetate = [(2-{2-[2-(acetyloxy)propan-2-yl]-7-oxo-2H,3H,7H-furo[3,2-g]chromen-6-yl}-2-methylbut-3-en-1-yl)oxy]sulfonic acid (predicted data)
1-hydroxy-2-[6-(2-methylbut-3-en-2-yl)-7-oxo-2H,3H,7H-furo[3,2-g]chromen-2-yl]propan-2-yl acetate = [2-(acetyloxy)-2-[6-(2-methylbut-3-en-2-yl)-7-oxo-2H,3H,7H-furo[3,2-g]chromen-2-yl]propoxy]sulfonic acid (predicted data)
2-[6-(2-methylbut-3-en-2-yl)-7-oxo-2H,3H,7H-furo[3,2-g]chromen-2-yl]propan-2-yl 2-hydroxyacetate = [2-({2-[6-(2-methylbut-3-en-2-yl)-7-oxo-2H,3H,7H-furo[3,2-g]chromen-2-yl]propan-2-yl}oxy)-2-oxoethoxy]sulfonic acid (predicted data)
2-[3-hydroxy-6-(2-methylbut-3-en-2-yl)-7-oxo-2H,3H,7H-furo[3,2-g]chromen-2-yl]propan-2-yl acetate = {2-[2-(acetyloxy)propan-2-yl]-6-(2-methylbut-3-en-2-yl)-7-oxo-2H,3H,7H-furo[3,2-g]chromen-3-yl}oxidanesulfonic acid (predicted data)
6-(1-hydroxy-2-methylbut-3-en-2-yl)-2-(2-hydroxypropan-2-yl)-2H,3H,7H-furo[3,2-g]chromen-7-one = ({2-[2-(2-hydroxypropan-2-yl)-7-oxo-2H,3H,7H-furo[3,2-g]chromen-6-yl]-2-methylbut-3-en-1-yl}oxy)sulfonic acid (predicted data)
2-(1,2-dihydroxypropan-2-yl)-6-(2-methylbut-3-en-2-yl)-2H,3H,7H-furo[3,2-g]chromen-7-one = {2-hydroxy-2-[6-(2-methylbut-3-en-2-yl)-7-oxo-2H,3H,7H-furo[3,2-g]chromen-2-yl]propoxy}sulfonic acid (predicted data)
3-hydroxy-2-(2-hydroxypropan-2-yl)-6-(2-methylbut-3-en-2-yl)-2H,3H,7H-furo[3,2-g]chromen-7-one = [2-(2-hydroxypropan-2-yl)-6-(2-methylbut-3-en-2-yl)-7-oxo-2H,3H,7H-furo[3,2-g]chromen-3-yl]oxidanesulfonic acid (predicted data)
6-(3,4-dihydroxy-3-methylbut-1-en-1-yl)-7-methoxy-2H-chromen-2-one = {[2-hydroxy-4-(7-methoxy-2-oxo-2H-chromen-6-yl)-2-methylbut-3-en-1-yl]oxy}sulfonic acid (predicted data)
6-(1,3-dihydroxy-3-methylbutyl)-7-methoxy-2H-chromen-2-one = [3-hydroxy-1-(7-methoxy-2-oxo-2H-chromen-6-yl)-3-methylbutoxy]sulfonic acid (predicted data)
6-(3,4-dihydroxy-3-methylbutyl)-7-methoxy-2H-chromen-2-one = [2-hydroxy-4-(7-methoxy-2-oxo-2H-chromen-6-yl)-2-methylbutoxy]sulfonic acid (predicted data)
5,7-dihydroxy-8-(hydroxymethyl)-6-methyl-2-phenyl-3,4-dihydro-2H-1-benzopyran-4-one = [(5,7-dihydroxy-6-methyl-4-oxo-2-phenyl-3,4-dihydro-2H-1-benzopyran-8-yl)methoxy]sulfonic acid (predicted data)
5,7-dihydroxy-6-(hydroxymethyl)-8-methyl-2-phenyl-3,4-dihydro-2H-1-benzopyran-4-one = [(5,7-dihydroxy-8-methyl-4-oxo-2-phenyl-3,4-dihydro-2H-1-benzopyran-6-yl)methoxy]sulfonic acid (predicted data)
6,8-dimethyl-2-phenyl-3,4-dihydro-2H-1-benzopyran-4,5,7-triol = (5,7-dihydroxy-6,8-dimethyl-2-phenyl-3,4-dihydro-2H-1-benzopyran-4-yl)oxidanesulfonic acid (predicted data)
3-phenyl-1-[2,4,6-trihydroxy-3-(hydroxymethyl)-5-methylphenyl]prop-2-en-1-one = {[2,4,6-trihydroxy-3-methyl-5-(3-phenylprop-2-enoyl)phenyl]methoxy}sulfonic acid (predicted data)
3-phenyl-1-[2,4,6-trihydroxy-3-(hydroxymethyl)-5-methylphenyl]propan-1-one = {[2,4,6-trihydroxy-3-methyl-5-(3-phenylpropanoyl)phenyl]methoxy}sulfonic acid (predicted data)
7-hydroxy-6-(hydroxymethyl)-5-methoxy-8-methyl-2-phenyl-3,4-dihydro-2H-1-benzopyran-4-one = [(7-hydroxy-5-methoxy-8-methyl-4-oxo-2-phenyl-3,4-dihydro-2H-1-benzopyran-6-yl)methoxy]sulfonic acid (predicted data)
7-hydroxy-8-(hydroxymethyl)-5-methoxy-6-methyl-2-phenyl-3,4-dihydro-2H-1-benzopyran-4-one = [(7-hydroxy-5-methoxy-6-methyl-4-oxo-2-phenyl-3,4-dihydro-2H-1-benzopyran-8-yl)methoxy]sulfonic acid (predicted data)
5-methoxy-6,8-dimethyl-2-phenyl-3,4-dihydro-2H-1-benzopyran-4,7-diol = (7-hydroxy-5-methoxy-6,8-dimethyl-2-phenyl-3,4-dihydro-2H-1-benzopyran-4-yl)oxidanesulfonic acid (predicted data)
Vicenin 2 = ({6-[5,7-dihydroxy-2-(4-hydroxyphenyl)-4-oxo-6-[3,4,5-trihydroxy-6-(hydroxymethyl)oxan-2-yl]-4H-chromen-8-yl]-3,4,5-trihydroxyoxan-2-yl}methoxy)sulfonic acid (predicted data)
Vicenin 2 = ({6-[5,7-dihydroxy-2-(4-hydroxyphenyl)-4-oxo-8-[3,4,5-trihydroxy-6-(hydroxymethyl)oxan-2-yl]-4H-chromen-6-yl]-3,4,5-trihydroxyoxan-2-yl}methoxy)sulfonic acid (predicted data)
Vicenin 2 = {2-[5,7-dihydroxy-2-(4-hydroxyphenyl)-4-oxo-6-[3,4,5-trihydroxy-6-(hydroxymethyl)oxan-2-yl]-4H-chromen-8-yl]-4,5-dihydroxy-6-(hydroxymethyl)oxan-3-yl}oxidanesulfonic acid (predicted data)
Vicenin 2 = {2-[5,7-dihydroxy-2-(4-hydroxyphenyl)-4-oxo-6-[3,4,5-trihydroxy-6-(hydroxymethyl)oxan-2-yl]-4H-chromen-8-yl]-3,5-dihydroxy-6-(hydroxymethyl)oxan-4-yl}oxidanesulfonic acid (predicted data)
Vicenin 2 = {6-[5,7-dihydroxy-2-(4-hydroxyphenyl)-4-oxo-6-[3,4,5-trihydroxy-6-(hydroxymethyl)oxan-2-yl]-4H-chromen-8-yl]-4,5-dihydroxy-2-(hydroxymethyl)oxan-3-yl}oxidanesulfonic acid (predicted data)
Vicenin 2 = {6-[5,7-dihydroxy-2-(4-hydroxyphenyl)-4-oxo-8-[3,4,5-trihydroxy-6-(hydroxymethyl)oxan-2-yl]-4H-chromen-6-yl]-4,5-dihydroxy-2-(hydroxymethyl)oxan-3-yl}oxidanesulfonic acid (predicted data)
Vicenin 2 = {2-[5,7-dihydroxy-2-(4-hydroxyphenyl)-4-oxo-8-[3,4,5-trihydroxy-6-(hydroxymethyl)oxan-2-yl]-4H-chromen-6-yl]-3,5-dihydroxy-6-(hydroxymethyl)oxan-4-yl}oxidanesulfonic acid (predicted data)
Vicenin 2 = {2-[5,7-dihydroxy-2-(4-hydroxyphenyl)-4-oxo-8-[3,4,5-trihydroxy-6-(hydroxymethyl)oxan-2-yl]-4H-chromen-6-yl]-4,5-dihydroxy-6-(hydroxymethyl)oxan-3-yl}oxidanesulfonic acid (predicted data)
4-Hydroxyisovaleric acid = 3-methyl-4-(sulfooxy)butanoic acid (predicted data)
2-Hydroxy-3-methylbutyric acid = 3-methyl-2-(sulfooxy)butanoic acid (predicted data)
8-(1,2-dihydroxypropan-2-yl)-5-hydroxy-4-phenyl-2H,8H,9H-furo[2,3-h]chromen-2-one = (2-hydroxy-2-{5-hydroxy-2-oxo-4-phenyl-2H,8H,9H-furo[2,3-h]chromen-8-yl}propoxy)sulfonic acid (predicted data)
4-hydroxy-2-(2-hydroxypropan-2-yl)-9-(1-hydroxypropyl)-2H,3H,7H-furo[2,3-f]chromen-7-one = {1-[4-hydroxy-2-(2-hydroxypropan-2-yl)-7-oxo-2H,3H,7H-furo[2,3-f]chromen-9-yl]propoxy}sulfonic acid (predicted data)
4-hydroxy-2-(2-hydroxypropan-2-yl)-9-(2-hydroxypropyl)-2H,3H,7H-furo[2,3-f]chromen-7-one = ({1-[4-hydroxy-2-(2-hydroxypropan-2-yl)-7-oxo-2H,3H,7H-furo[2,3-f]chromen-9-yl]propan-2-yl}oxy)sulfonic acid (predicted data)
2-(1,2-dihydroxypropan-2-yl)-4-hydroxy-9-propyl-2H,3H,7H-furo[2,3-f]chromen-7-one = (2-hydroxy-2-{4-hydroxy-7-oxo-9-propyl-2H,3H,7H-furo[2,3-f]chromen-2-yl}propoxy)sulfonic acid (predicted data)
4-hydroxy-2-(2-hydroxypropan-2-yl)-9-(3-hydroxypropyl)-2H,3H,7H-furo[2,3-f]chromen-7-one = {3-[4-hydroxy-2-(2-hydroxypropan-2-yl)-7-oxo-2H,3H,7H-furo[2,3-f]chromen-9-yl]propoxy}sulfonic acid (predicted data)
2-Methyl-3-hydroxybutyric acid = 2-methyl-3-(sulfooxy)butanoic acid (predicted data)
2-Ethylhydracrylic acid = 2-[(sulfooxy)methyl]butanoic acid (predicted data)
4-hydroxy-2-methylbutanoic acid = 2-methyl-4-(sulfooxy)butanoic acid (predicted data)
[7-methoxy-2-(7-methoxy-2H-1,3-benzodioxol-5-yl)-5-(prop-1-en-1-yl)-2,3-dihydro-1-benzofuran-3-yl]methanol = {[7-methoxy-2-(7-methoxy-2H-1,3-benzodioxol-5-yl)-5-(prop-1-en-1-yl)-2,3-dihydro-1-benzofuran-3-yl]methoxy}sulfonic acid (predicted data)
Isocarlinoside = ({6-[2-(3,4-dihydroxyphenyl)-5,7-dihydroxy-4-oxo-6-(3,4,5-trihydroxyoxan-2-yl)-4H-chromen-8-yl]-3,4,5-trihydroxyoxan-2-yl}methoxy)sulfonic acid (predicted data)
Isocarlinoside = {2-[2-(3,4-dihydroxyphenyl)-5,7-dihydroxy-4-oxo-8-[3,4,5-trihydroxy-6-(hydroxymethyl)oxan-2-yl]-4H-chromen-6-yl]-4,5-dihydroxyoxan-3-yl}oxidanesulfonic acid (predicted data)
Isocarlinoside = {2-[2-(3,4-dihydroxyphenyl)-5,7-dihydroxy-4-oxo-8-[3,4,5-trihydroxy-6-(hydroxymethyl)oxan-2-yl]-4H-chromen-6-yl]-3,5-dihydroxyoxan-4-yl}oxidanesulfonic acid (predicted data)